Organism: Bos taurus
Category: Metabolite Pathway / Metabolic
Propagated by homology from SMP0031710

Summary:
A triglyceride (TG, triacylglycerol, TAG, or triacylglyceride) is an ester derived from glycerol and three fatty acids. Triglycerides are the main constituents of body fat in humans and other animals, as well as vegetable fat. They are also present in the blood to enable the bidirectional transference of adipose fat and blood glucose from the liver, and are a major component of human skin oils (Wikipedia). De novo biosynthesis of triglycerides is also known as the phosphatidic acid pathway, and it is mainly associated with the liver and adipose tissue. All membrane-localized enzymes are coloured dark green in the image. First, dihydroxyacetone phosphate (or glycerone phosphate) from glycolysis is used by the cytosolic enzyme glycerol-3-phosphate dehydrogenase [NAD(+)] to synthesize sn-glycerol 3-phosphate. Second, the mitochondrial outer membrane enzyme glycerol-3-phosphate acyltransferase esterifies an acyl-group to the sn-1 position of sn-glycerol 3-phosphate to form 1-acyl-sn-glycerol 3-phosphate (lysophosphatidic acid or LPA). The next three steps are localized to the endoplasmic reticulum membrane. The enzyme 1-acyl-sn-glycerol-3-phosphate acyltransferase converts LPA into phosphatidic acid (1,2-diacyl-sn-glycerol 3-phosphate) by esterifying an acyl-group to the sn-2 position of the glycerol backbone. Next, magnesium-dependent phosphatidate phosphatase catalyzes the conversion of phosphatidic acid into diacylglycerol. Last, the enzyme diacylglycerol O-acyltransferase synthesizes triacylglycerol from diacylglycerol and a fatty acyl-CoA.

Proteins:
Glycerol-3-phosphate dehydrogenase [NAD(+)], cytoplasmic (GPD1, Q5EA88); Dihydroxyacetone phosphate acyltransferase (GNPAT, A4IF87); Lipin 1 (LPIN1, E1BPE8); Diacylglycerol O-acyltransferase 1 (DGAT1, Q8MK44); 1-acyl-sn-glycerol-3-phosphate acyltransferase alpha (AGPAT1, Q95JH2)

Metabolites:
Coenzyme A; DG(10:0/10:0/0:0); Decanoyl-CoA; Dihydroxyacetone phosphate; Glycerol 3-phosphate; Hydrogen Ion; Isohexadecanoyl-CoA; LPA(10:0/0:0); NAD; NADH; PA(10:0/10:0); Phosphate; TG(10:0/10:0/i-16:0); Water

Steps:
1. NADH + Dihydroxyacetone phosphate + Hydrogen Ion => NAD + Glycerol 3-phosphate; enzyme: Glycerol-3-phosphate dehydrogenase [NAD(+)], cytoplasmic (GPD1)
2. Decanoyl-CoA + Glycerol 3-phosphate => Coenzyme A + LPA(10:0/0:0); enzyme: Dihydroxyacetone phosphate acyltransferase (GNPAT)
3. Transport: LPA(10:0/0:0) [Mitochondrial Outer Membrane] => LPA(10:0/0:0) [Endoplasmic Reticulum Membrane]
4. LPA(10:0/0:0) + Decanoyl-CoA => Coenzyme A + PA(10:0/10:0); enzyme: 1-acyl-sn-glycerol-3-phosphate acyltransferase alpha (AGPAT1)
5. Water + PA(10:0/10:0) => DG(10:0/10:0/0:0) + Phosphate; enzyme: Lipin 1 (LPIN1)
6. DG(10:0/10:0/0:0) + Isohexadecanoyl-CoA => Coenzyme A + TG(10:0/10:0/i-16:0); enzyme: Diacylglycerol O-acyltransferase 1 (DGAT1)

Linked pathways:
Glycolysis via Dihydroxyacetone phosphate

References:
PMID 8944226, PMID 16305752, PMID 11860120, PMID 19393038, PMID 11827942, PMID 12077321

Pathway: De Novo Triacylglycerol Biosynthesis TG(10:0/10:0/i-16:0) (SMP0108550, PW109592)